One subsystem of Parabacteroides_sp__ASF519_SEED_model (gregmedlock/bagm), a genome-scale metabolic model of Parabacteroides sp. ASF519: 5 reactions and 1 gene.
The model file names no subsystems; reactions are grouped by the subsystem or pathway that their identifiers have in BiGG, VMH, KEGG or MetaCyc, so a group may be only a fragment of its pathway.

reaction | equation | compartment | EC | gene rule | PMID
rxn04723 | H2O + NAD + 3-Methylsalicylaldehyde ⇌ NADH + 2 H+ + 3-Methylsalicylate | cytosol_0 | 1.2.1.- | fig|1235803.3.peg.1535 | -
rxn04737 | H2O + NAD + 2-Naphthaldehyde ⇌ NADH + 2 H+ + 2-Naphthoic acid | cytosol_0 | 1.2.1.- | fig|1235803.3.peg.1535 | -
rxn04727 | H2O + NAD + 1-Naphthaldehyde ⇌ NADH + 2 H+ + 1-Naphthoic acid | cytosol_0 | 1.2.1.- | fig|1235803.3.peg.1535 | -
salicylaldehyde:NAD+ oxidoreductase | H2O + NAD + Salicylaldehyde ⇌ NADH + 2 H+ + SALC | cytosol_0 | 1.2.1.-, 1.2.1.65 | fig|1235803.3.peg.1535 | -
rxn04744 | H2O + NAD + 4-Hydroxymethylsalicylaldehyde ⇌ NADH + 2 H+ + 4-Hydroxymethylsalicylate | cytosol_0 | 1.2.1.- | fig|1235803.3.peg.1535 | -

Subsystem: Naphthalene degradation